Pathway: Starch and sucrose metabolism - Salmonella enterica subsp. enterica serovar Enteritidis EC20090332
KEGG pathway senv00500
Organism: Salmonella enterica subsp. enterica serovar Enteritidis EC20090332 (Prokaryotes > Bacteria > Enterobacteria > Salmonella)
Derived from the reference map by orthology, which does not show that the pathway is active here.
Class: Metabolism > Carbohydrate metabolism

[Trehalose biosynthesis, D-glucose-1P => trehalose (module M00565, complete in this genome)]
Step 1: D-Glucose 1-phosphate => ADP-glucose. ATP + D-Glucose 1-phosphate <=> Diphosphate + ADP-glucose (R00948, EC 2.7.7.27). Catalysed by glucose-1-phosphate adenylyltransferase: glgC (AU39_17340).
Step 2: ADP-glucose => Amylose. ADP-glucose + Amylose <=> ADP + Amylose (R02421, EC 2.4.1.21). Catalysed by starch synthase: glgA (AU39_17335).
Step 3: Amylose <=> Starch (R02110, EC 2.4.1.18). Catalysed by 1,4-alpha-glucan branching enzyme: AU39_17350.
Step 4: Starch => Maltodextrin. Starch + n H2O <=> (n+1) Maltodextrin (R11261, EC 3.2.1.68). Catalysed by isoamylase: AU39_07740.
Step 5: Maltodextrin <=> 1-alpha-D-[(1->4)-alpha-D-Glucosyl](n-1)-alpha-D-glucopyranoside (R01824, EC 5.4.99.15). Catalysed by (1->4)-alpha-D-glucan 1-alpha-D-glucosylmutase: AU39_07735.
Step 6: 1-alpha-D-[(1->4)-alpha-D-Glucosyl](n-1)-alpha-D-glucopyranoside => alpha,alpha-Trehalose. 1-alpha-D-[(1->4)-alpha-D-Glucosyl](n-1)-alpha-D-glucopyranoside + H2O <=> alpha,alpha-Trehalose + Maltodextrin (R11256, EC 3.2.1.141). Catalysed by maltooligosyltrehalose trehalohydrolase: AU39_07730.

[Glycogen degradation, glycogen => glucose-6P (module M00855, complete in this genome)]
Step 1: Starch => D-Glucose 1-phosphate. Starch + Orthophosphate <=> Amylose + D-Glucose 1-phosphate (R02111, EC 2.4.1.1). Catalysed by glycogen phosphorylase: AU39_17235, AU39_17330; 4-alpha-glucanotransferase: malQ (AU39_17230); glycogen debranching enzyme: AU39_17345.
Step 2: D-Glucose 1-phosphate <=> D-Glucose 6-phosphate (R08639, EC 5.4.2.2). Catalysed by phosphoglucomutase: AU39_03410.

[Further reactions]
D-Glucose 1-phosphate => UDP-glucose. UTP + D-Glucose 1-phosphate <=> Diphosphate + UDP-glucose (R00289, EC 2.7.7.9). Catalysed by UTP--glucose-1-phosphate uridylyltransferase: AU39_06610, AU39_10595.
D-Glucose 1-phosphate => CDP-glucose. CTP + D-Glucose 1-phosphate <=> Diphosphate + CDP-glucose (R00956, EC 2.7.7.33). Catalysed by glucose-1-phosphate cytidylyltransferase: AU39_10565.
D-Glucose => D-Glucose 6-phosphate. ATP + D-Glucose <=> ADP + D-Glucose 6-phosphate (R00299, EC 2.7.1.2). Catalysed by glucokinase: glk (AU39_12105).
alpha,alpha-Trehalose => D-Glucose. alpha,alpha-Trehalose + H2O <=> 2 D-Glucose (R00010, EC 3.2.1.28). Catalysed by alpha,alpha-trehalase: treA (AU39_06370), treF (AU39_17675).
D-Glucose 6-phosphate <=> D-Fructose 6-phosphate (R00771, EC 5.3.1.9). Catalysed by glucose-6-phosphate isomerase: pgi (AU39_20670).
UDP-glucose + D-Glucose 6-phosphate => alpha,alpha'-Trehalose 6-phosphate. UDP-glucose + alpha-D-Glucose 6-phosphate <=> UDP + alpha,alpha'-Trehalose 6-phosphate (R02737, EC 2.4.1.15). Catalysed by trehalose 6-phosphate synthase: AU39_05565.
alpha,alpha'-Trehalose 6-phosphate => D-Glucose + D-Glucose 6-phosphate. H2O + alpha,alpha'-Trehalose 6-phosphate <=> D-Glucose + D-Glucose 6-phosphate (R00837, EC 3.2.1.93). Catalysed by trehalose-6-phosphate hydrolase: AU39_21730.
alpha,alpha'-Trehalose 6-phosphate => alpha,alpha-Trehalose. alpha,alpha'-Trehalose 6-phosphate + H2O <=> alpha,alpha-Trehalose + Orthophosphate (R02778, EC 3.1.3.12). Catalysed by trehalose 6-phosphate phosphatase: AU39_05560.
alpha,alpha-Trehalose => alpha,alpha'-Trehalose 6-phosphate. alpha,alpha-Trehalose + Protein N(pi)-phospho-L-histidine <=> alpha,alpha'-Trehalose 6-phosphate + Protein histidine (R02780, EC 2.7.1.201). Catalysed by sugar PTS system EIIA component: AU39_12260; trehalose PTS system EIIBC or EIIBCA component: AU39_21735.
Cellobiose => D-Glucose. Cellobiose + H2O <=> 2 D-Glucose (R00306, EC 3.2.1.21). Catalysed by beta-glucosidase: AU39_10925.
Cellobiose => 6-Phospho-beta-D-glucosyl-(1,4)-D-glucose. Protein N(pi)-phospho-L-histidine + Cellobiose <=> Protein histidine + 6-Phospho-beta-D-glucosyl-(1,4)-D-glucose (R11172, EC 2.7.1.205). Catalysed by cellobiose PTS system EIIA component: AU39_08960; cellobiose PTS system EIIB component: AU39_08970; cellobiose PTS system EIIC component: AU39_08965.
6-Phospho-beta-D-glucosyl-(1,4)-D-glucose => D-Glucose 6-phosphate + D-Glucose. 6-Phospho-beta-D-glucosyl-(1,4)-D-glucose + H2O <=> D-Glucose + D-Glucose 6-phosphate (R00839, EC 3.2.1.86). Catalysed by 6-phospho-beta-glucosidase: AU39_08950; 6-phospho-beta-glucosidase: AU39_14715, AU39_18560.
Cellodextrin => Cellobiose + D-Glucose. Cellodextrin + (n-2) H2O <=> (n-2) D-Glucose + Cellobiose (R02887, EC 3.2.1.21). Catalysed by beta-glucosidase: AU39_10925.
Starch <=> Dextrin + Maltose (R02112, EC 3.2.1.1). Catalysed by alpha-amylase: AU39_05395, malS (AU39_18005).
Maltose => D-Glucose. Maltose + H2O <=> 2 D-Glucose (R00028, EC 3.2.1.20). Catalysed by alpha-glucosidase: AU39_01955.
Maltose => Maltose 6'-phosphate. Protein N(pi)-phospho-L-histidine + Maltose <=> Protein histidine + Maltose 6'-phosphate (R04111, EC 2.7.1.208). Catalysed by sugar PTS system EIIA component: AU39_12260.
Maltose => D-Glucose + Amylose. Amylose + n D-Glucose <=> n Maltose (R05196, EC 2.4.1.25). Catalysed by 4-alpha-glucanotransferase: malQ.
Maltodextrin => Maltose. Maltodextrin + H2O <=> Maltose (R11262, EC 3.2.1.1). Catalysed by alpha-amylase: AU39_05395, malS.
Sucrose => D-Glucose + D-Fructose. Sucrose + H2O <=> D-Fructose + D-Glucose (R00801, EC 3.2.1.20). Catalysed by alpha-glucosidase: AU39_01955.
D-Fructose => D-Fructose 6-phosphate. ATP + D-Fructose <=> ADP + D-Fructose 6-phosphate (R00760, EC 2.7.1.4). Catalysed by fructokinase: AU39_01910.
Sucrose => Sucrose 6-phosphate. Sucrose + Protein N(pi)-phospho-L-histidine <=> Sucrose 6-phosphate + Protein histidine (R00811, EC 2.7.1.211). Catalysed by sucrose PTS system EIIBCA or EIIBC component: AU39_12925.
UDP-glucose => Cellulose. UDP-glucose + Cellulose <=> UDP + Cellulose (R02889, EC 2.4.1.12). Catalysed by cellulose synthase (UDP-forming): bcsA (AU39_17755).
beta-D-Glucoside => D-Glucose. beta-D-Glucoside + H2O <=> D-Glucose + ROH (R03527, EC 3.2.1.21). Catalysed by beta-glucosidase: AU39_10925.

[Modules complete in this genome]
Trehalose biosynthesis, D-glucose-1P => trehalose (M00565)
Glycogen degradation, glycogen => glucose-6P (M00855)
Glycogen biosynthesis, glucose-1P => glycogen/starch (M00854)
